One subsystem of 2702.95 (emmamglass/Gardnerella_Pangenome), a genome-scale metabolic model of Gardnerella vaginalis: 5 reactions and 3 genes.
The model file names no subsystems; reactions are grouped by the subsystem or pathway that their identifiers have in BiGG, VMH, KEGG or MetaCyc, so a group may be only a fragment of its pathway.
Gene identifiers with a prefix, such as btp:D805_0471, appear to be sequence matches in KEGG and can belong to other species.

1. Cytosol Aminopeptidase, EC 3.4.11.1, 3.4.11.2, 3.4.11.23
   R-S-Cysteinylglycine + H2O <=> R-S-Alanine + Glycine  (cytosol)
   Genes: btp:D805_0471

2. L-cysteinylglycine dipeptidase, EC 3.4.11.1, 3.4.11.2, 3.4.11.23
   Cys-Gly + H2O <=> L-Cysteine + Glycine  (cytosol)
   Genes: btp:D805_0471

3. Gamma-Glutamylcysteine Synthetase, EC 6.3.2.2
   ATP + L-Glutamate + L-Cysteine => gamma-Glutamylcysteine + ADP + Phosphate + H+  (cytosol)
   Genes: bka:AH68_07990

4. Isocitrate Dehydrogenase (Nadp+), EC 1.1.1.42
   NADP + Isocitrate => NADPH + CO2 + 2-Oxoglutarate  (cytosol)
   Genes: smn:SMA_0653

5. Glutathione Hydrolase, EC 2.3.2.2, 3.4.19.13
   H2O + GSH <=> L-Glutamate + Cys-Gly  (cytosol)

Subsystem: Glutathione metabolism